879307.3 (emmamglass/bacterialvaginosis_interactions): Drug metabolism - other enzymes
Organism: Gardnerella vaginalis 315-A
6 reactions and 5 genes.
The model file names no subsystems; reactions are grouped by the subsystem or pathway that their identifiers have in BiGG, VMH, KEGG or MetaCyc, so a group may be only a fragment of its pathway.
Identifiers like psyt:DSAG12_03462 are KEGG genes, often of other species, which seem to stand in for this genome's matching genes.

1. 5-fluorouridine:phosphate alpha-D-ribosyltransferase (rxn11757_c), EC 2.4.2.3
   Ribose 1-phosphate + 5-FU → 5-Fluorouridine + Phosphate  (cytosol)
   Genes: psyt:DSAG12_03462

2. 6-Methylthiopurine 5'-Monophosphate Ribonucleotide:Diphosphate Phospho-D-Ribosyltransferase (rxn11766_c), EC 2.4.2.8
   6-Methylmercaptopurine + PRPP ⇌ 6-Methylthioinosine-5'-monophosphate + PPi + H+  (cytosol)
   Genes: gvg:HMPREF0421_20441

3. 6-Thioinosine 5'-Monophosphate:Diphosphate Phospho-D-Ribosyltransferase (rxn11765_c), EC 2.4.2.8
   Mercaptopurine + PRPP ⇌ 6-Thioinosine 5'-monophosphate + PPi + H+  (cytosol)
   Genes: gvg:HMPREF0421_20441

4. 6-thioinosine 5'-monophosphate:NAD+ oxidoreductase (rxn11768_c), EC 1.1.1.205
   6-Thioinosine 5'-monophosphate + H2O + NAD ⇌ 6-Thioxanthine 5'-monophosphate + NADH + H+  (cytosol)
   Genes: gvg:HMPREF0421_20803 or gvg:HMPREF0421_20943

5. 6-Thioxanthine 5'-Monophosphate:L-Glutamine Amido-Ligase (Amp-Forming) (rxn11772_c), EC 6.3.5.2
   H2O + ATP + L-Glutamine + 6-Thioxanthine 5'-monophosphate ⇌ 6-Thioguanosine monophosphate + PPi + AMP + L-Glutamate + 3 H+  (cytosol)
   Genes: gvh:HMPREF9231_0973

6. 6-Thioguanosine Monophosphate:Diphosphate Phospho-D-Ribosyltransferase (rxn11773_c), EC 2.4.2.8
   Thioguanine + PRPP ⇌ PPi + H+ + 6-Thioguanosine monophosphate  (cytosol)
   Genes: gvg:HMPREF0421_20441

Genes: psyt:DSAG12_03462, gvg:HMPREF0421_20803, gvg:HMPREF0421_20943, gvh:HMPREF9231_0973, gvg:HMPREF0421_20441